Xylene degradation - Thermaerobacter sp. PB12/4term
KEGG pathway thep00622
Organism: Thermaerobacter sp. PB12/4term (Prokaryotes > Bacteria > Clostridia > Thermaerobacter)
Derived from the reference map by orthology, which does not show that the pathway is active here.
Class: Metabolism > Xenobiotics biodegradation and metabolism

[Reactions]
* 4-Methylcatechol => 2-Hydroxy-5-methyl-cis,cis-muconic semialdehyde. 4-Methylcatechol + Oxygen <=> 2-Hydroxy-5-methyl-cis,cis-muconic semialdehyde (R05295, EC 1.13.11.2). Catalysed by catechol 2,3-dioxygenase: DYI95_001685.
* 2,3-Dihydroxytoluene => 2-Hydroxy-6-keto-2,4-heptadienoate. 2,3-Dihydroxytoluene + Oxygen <=> 2-Hydroxy-6-keto-2,4-heptadienoate (R04089, EC 1.13.11.2). Catalysed by catechol 2,3-dioxygenase: DYI95_001685.
